One subsystem of enterocyte_VMH_v3 (Anna-cell/mimeco), a genome-scale metabolic model of Homo sapiens: 7 reactions and 2 genes.
The model file names no subsystems; reactions are grouped by the subsystem or pathway that their identifiers have in BiGG, VMH, KEGG or MetaCyc, so a group may be only a fragment of its pathway.

- D-3-Amino-isobutanoate + pyruvate ⇌ 2-methyl-3-oxopropanoate + L-alanine in the mitochondrion. D-3-Amino-isobutanoate:pyruvate aminotransferase, mitochondrial (EC 2.6.1.40), no gene assigned.
- H2O + 5,6-dihydrouracil → H+ + N-carbamoyl-beta-alaninate in the cytosol. dihydropyrimidinase (5,6-dihydrouracil) (EC 3.5.2.2), no gene assigned.
- 2 H+ + H2O + N-carbamoyl-beta-alaninate → Ammonium + CO2 + beta-alanine in the cytosol. b-ureidopropionase (EC 3.5.1.6), no gene assigned.
- H2O + 5,6-dihydrothymine → H+ + 3-Ureidoisobutyrate in the cytosol. dihydropyrimidinase (dihydrothymine) (EC 3.5.2.2), no gene assigned.
- 2 H+ + H2O + 3-Ureidoisobutyrate → D-3-Amino-isobutanoate + Ammonium + CO2 in the cytosol. beta-ureidopropionase (D-3-amino-isobutanoate forming), encoded by UPB1.
- NADP+ + 5,6-dihydrouracil ⇌ H+ + NADPH + Uracil in the cytosol. dihydrouracil dehydrogenase (NADP) (EC 1.3.1.2), no gene assigned.
- NADP+ + 5,6-dihydrothymine ⇌ H+ + NADPH + Thymine in the cytosol. dihydrothymin dehydrogenase (NADP) (EC 1.3.1.2), encoded by DPYD.

Subsystem: Pyrimidine catabolism